GCA_002925905.1 (dienerlab/2026_strain_course): peptidoglycan recycling II
Organism: an organism or community that the file does not name
14 reactions and 10 genes.

reaction | equation | compartment | EC | gene rule | PMID
chitobiose N-acetylglucosaminohydrolase | H2O + Chitobiose => 2 N-Acetyl-D-glucosamine | cytosol | 3.2.1.52 | PRDB01000011_1_101 | -
beta-D-Galactosyl-1,4-beta-D-glucosylceramide N-acetylhexosaminohydrolase | H2O + GA2 => LacCer + N-Acetyl-D-chondrosamine | cytosol | 3.2.1.52 | PRDB01000011_1_101 | -
N-Acetylmuramoyl-Ala amidohydrolase | H2O + N-Acetylmuramoyl-Ala <=> L-Alanine + N-Acetyl-D-muramoate | cytosol | 3.5.1.28 | PRDB01000001_1_1072 or PRDB01000001_1_656 or PRDB01000014_1_164 or PRDB01000015_1_140 or PRDB01000017_1_18 | -
Trihexosylceramide N-acetylhexosaminohydrolase | H2O + Globoside => N-Acetyl-D-chondrosamine + Trihexosylceramide | cytosol | 3.2.1.52 | PRDB01000011_1_101 | -
N-Acetyl-D-galactosaminyl-(N-acetylneuraminyl)-D-galactosyl-D- glucosylceramide N-acetylhexosaminohydrolase | H2O + GM2 => N-Acetyl-D-chondrosamine + GM3 | cytosol | 3.2.1.52 | PRDB01000011_1_101 | -
murein L,D-carboxypeptidase (murein5px4p) (periplasm) | H2O + two disacharide linked murein units, pentapeptide crosslinked tetrapeptide (A2pm->D-ala) (middle of chain) <=> Ala-Ala + two disacharide linked murein units, tripeptide crosslinked tetrapeptide (A2pm->D-ala) (middle of chain) | cytosol | 3.4.17.13 | PRDB01000002_1_320 or PRDB01000006_1_49 or PRDB01000009_1_171 or PRDB01000017_1_76 | -
murein L,D-carboxypeptidase (murein5p5p) (periplasm) | H2O + two linked disacharide pentapeptide murein units (uncrosslinked, middle of chain) <=> Ala-Ala + two linked disacharide pentapeptide and tripeptide murein units (uncrosslinked, middle of chain) | cytosol | 3.4.17.13 | PRDB01000002_1_320 or PRDB01000006_1_49 or PRDB01000009_1_171 or PRDB01000017_1_76 | -
murein L,D-carboxypeptidase (murein4p4p) (periplasm) | H2O + two linked disacharide tetrapeptide murein units (uncrosslinked, middle of chain) <=> D-Alanine + two linked disacharide tetrapeptide and tripeptide murein units (uncrosslinked, middle of chain) | cytosol | 3.4.17.13 | PRDB01000002_1_320 or PRDB01000006_1_49 or PRDB01000009_1_171 or PRDB01000017_1_76 | -
murein L,D-carboxypeptidase (murein4p3p) (periplasm) | H2O + two linked disacharide tetrapeptide and tripeptide murein units (uncrosslinked, middle of chain) <=> D-Alanine + two linked disacharide tripeptide murein units (uncrosslinked, middle of chain) | cytosol | 3.4.17.13 | PRDB01000002_1_320 or PRDB01000006_1_49 or PRDB01000009_1_171 or PRDB01000017_1_76 | -
murein L,D-carboxypeptidase (murein5px3p) (periplasm) | H2O + two disacharide linked murein units, pentapeptide corsslinked tripeptide (A2pm->A2pm) (middle of chain) => Ala-Ala + two disacharide linked murein units, tripeptide crosslinked tripeptide (A2pm->A2pm) (middle of chain) | cytosol | 3.4.17.13 | PRDB01000002_1_320 or PRDB01000006_1_49 or PRDB01000009_1_171 or PRDB01000017_1_76 | -
chitobiose N-acetylglucosaminohydrolase | H2O + Chitobiose => 2 N-Acetyl-beta-D-glucosamine | cytosol | 3.2.1.52 | PRDB01000011_1_101 | -
beta-D-Galactosyl-1,4-beta-D-glucosylceramide N-acetylhexosaminohydrolase | H2O + GA2 => LacCer + N-Acetyl-beta-D-galactosamine | cytosol | 3.2.1.52 | PRDB01000011_1_101 | -
Trihexosylceramide N-acetylhexosaminohydrolase | H2O + Globoside => Trihexosylceramide + N-Acetyl-beta-D-galactosamine | cytosol | 3.2.1.52 | PRDB01000011_1_101 | -
N-Acetyl-D-galactosaminyl-(N-acetylneuraminyl)-D-galactosyl-D- glucosylceramide N-acetylhexosaminohydrolase | H2O + GM2 => GM3 + N-Acetyl-beta-D-galactosamine | cytosol | 3.2.1.52 | PRDB01000011_1_101 | -

Genes: PRDB01000011_1_101, PRDB01000001_1_1072, PRDB01000001_1_656, PRDB01000014_1_164, PRDB01000015_1_140, PRDB01000017_1_18, PRDB01000002_1_320, PRDB01000006_1_49, PRDB01000009_1_171, PRDB01000017_1_76